Cardiolipin Biosynthesis CL(10:0/11:0/20:0/22:0) (SMP0176107, PW177799)

Organism: Homo sapiens
Category: Metabolic

Summary:
Cardiolipin (CL) is an important component of the inner mitochondrial membrane where it constitutes about 20% of the total lipid composition. It is essential for the optimal function of numerous enzymes that are involved in mitochondrial energy metabolism (Wikipedia). Cardiolipin biosynthesis occurs mainly in the mitochondria, but there also exists an alternative synthesis route for CDP-diacylglycerol that takes place in the endoplasmic reticulum. This second route may supplement this pathway. All membrane-localized enzymes are coloured dark green in the image. First, dihydroxyacetone phosphate (or glycerone phosphate) from glycolysis is used by the cytosolic enzyme glycerol-3-phosphate dehydrogenase [NAD(+)] to synthesize sn-glycerol 3-phosphate. Second, the mitochondrial outer membrane enzyme glycerol-3-phosphate acyltransferase esterifies an acyl-group to the sn-1 position of sn-glycerol 3-phosphate to form 1-acyl-sn-glycerol 3-phosphate (lysophosphatidic acid or LPA). Third, the enzyme 1-acyl-sn-glycerol-3-phosphate acyltransferase converts LPA into phosphatidic acid (PA or 1,2-diacyl-sn-glycerol 3-phosphate) by esterifying an acyl-group to the sn-2 position of the glycerol backbone. PA is then transferred to the inner mitochondrial membrane to continue cardiolipin synthesis. Fourth, magnesium-dependent phosphatidate cytidylyltransferase catalyzes the conversion of PA into CDP-diacylglycerol. Fifth, CDP-diacylglycerol--glycerol-3-phosphate 3-phosphatidyltransferase synthesizes phosphatidylglycerophosphate (PGP). Sixth, phosphatidylglycerophosphatase and protein-tyrosine phosphatase dephosphorylates PGP to form phosphatidylglycerol (PG). Last, cardiolipin synthase catalyzes the synthesis of cardiolipin by transferring a phosphatidyl group from a second CDP-diacylglycerol to PG. It requires a divalent metal cation cofactor.

Proteins:
Glycerol-3-phosphate dehydrogenase [NAD(+)], cytoplasmic (GPD1, P21695); 1-Acyl-sn-glycerol-3-phosphate acyltransferase epsilon (AGPAT5, Q9NUQ2); Phosphatidate cytidylyltransferase 2 (CDS2, O95674); CDP-diacylglycerol--glycerol-3-phosphate 3-phosphatidyltransferase, mitochondrial (PGS1, Q32NB8); Phosphatidylglycerophosphatase and protein-tyrosine phosphatase 1 (PTPMT1, Q8WUK0); Cardiolipin synthase (CRLS1, Q9UJA2); Glycerol-3-phosphate acyltransferase

Genes in the diagram:
GPAM

Metabolites:
CDP-DG(20:0/22:0); Coenzyme A; Cytidine monophosphate; Cytidine triphosphate; Decanoyl-CoA; Dihydroxyacetone phosphate; Glycerol 3-phosphate; Hydrogen Ion; LysoPA(10:0/0:0); NAD; NADH; PG(16:0/16:0); Phosphate; Pyrophosphate; Undecanoyl-CoA; Water

Reactions among these elements:
1. Dihydroxyacetone phosphate + NADH => Glycerol 3-phosphate + NAD; catalyst: Glycerol-3-phosphate dehydrogenase [NAD(+)], cytoplasmic (GPD1)
2. Decanoyl-CoA + Glycerol 3-phosphate => Coenzyme A + LysoPA(10:0/0:0); catalyst: Glycerol-3-phosphate acyltransferase (GPAM), glycerol-3-phosphate acyltransferase

References:
PMID 16678169, PMID 21173190, PMID 22409430, PMID 18238778, PMID 16460752, PMID 24549054, PMID 7772607, PMID 14702039, PMID 17974005